SRR9219911.asm1 (Gibbons-Lab/2021_microbiome_course_data): Exchange and demand reactions
Organism: an organism or community that the file does not name
249 reactions.

Boundary reactions, cytosol, leaves the system: Lipoate (protein bound); (2R,4S)-2-methyl-2,3,3,4-tetrahydroxytetrahydrofuran.

Boundary reactions, extracellular space, both ways: (S)-Propane-1,2-diol; 1,4-alpha-D-glucan; 2',3'-Cyclic AMP; 2',3'-Cyclic CMP; 2',3'-Cyclic GMP; 2',3'-Cyclic UMP; 2,5-diketo-D-gluconate; 2 hydroxy 3 methyl butanoate; 2 hydroxy 3 methyl pentanoate; 2 Hydroxymethyl phenol; 2 methylpropanoic acid; 2-Phosphoglycolate; 3 AMP; 3 CMP; 3 methylbutanoic acid; 3-Oxoadipate; 3 UMP; 4-Aminobutanoate; 4-Aminobutanal; 4-Amino-5-hydroxymethyl-2-methylpyrimidine; 4-Hydroxy-benzyl alcohol; Trans 4 Hydroxy L proline; 5-Aminopentanoate; 5'-deoxyribose; L-alanine-D-glutamate-meso-2,6-diaminoheptanedioate-D-alanine; 3 Hydroxypentanoic acid; 4-aminobenzoate-glutamate; L Arabinitol; L Arabinitol; Acetate; Acetaldehyde; N-Acetyl-D-glucosamine; N-Acetyl-L-glutamate; N-Acetyl-D-mannosamine; N-Acetylmuramate; N-Acetylneuraminate; R Acetoin; Adenine; Agmatine; Beta-Alanine; Ala L asp L; Ala L glu L; Ala-L-Thr-L; D-Alanine; L-Alanine; Ala-Gln; Ala-His; Ala-Leu; L-alanylglycine; Allantoin; N-Acetyl-D-glucosamine(anhydrous)N-Acetylmuramic acid; L-Arabinose; Arbutin; L-Arginine; L-Ascorbate; L-Asparagine; L-Aspartate; Biotin; Calcium; Cellobiose; Cys Gly; Choline; Choline sulfate; N,N'-diacetylchitobiose; Citrate; Chloride; CO2; Co2+; 4-Cresol; Cytosine; Copper; L-Cysteine; Cytidine; 2,3-dihydroxybenzoate; Diacetylchitobiose; Dextrin; Dihydroxyacetone; Deoxyribose; Enterochelin; Ethanolamine; Fe2+; Iron (Fe3+); Fe(III)dicitrate; Ferrypyoverdine P putida KT2440 specific; Fe-enterobactin; Folate; Formate; Formamide; D-Fructose; Sn-Glycero-3-phosphocholine; Sn-Glycero-3-phosphoethanolamine; Glycerophosphoglycerol; Sn-Glycero-3-phospho-1-inositol; Glycerophosphoserine; Beta D-Galactose; D-Galactose; Galactitol; D-Galacturonate; D-Glucosamine; D-Glucose; Alpha D-glucose; D Gluconate; D-Gluconate; D-Glucuronate; L-Glutamine; L-Glutamate; Beta-1,3/1,4-glucan (Barley, n=4, Glc beta1->3,4 Glc); Beta-1,3/1,4-glucan (Barley, n=6, Glc beta1->3,4 Glc); Gly asn L; Gly asp L; Gly-Cys; Glycine; Gly-Gln; Gly glu L; Gly-Leu; Gly-Met; Gly-Phe; Gly pro L C7H12N2O3; Gly-Tyr; D-Glyceraldehyde; Glycine betaine; Glycerol 2-phosphate; Glycerol 3-phosphate; Glycerol; Glycine-glycine-glutamine tripeptide; Guanosine; Reduced glutathione; Guanine; Hydrogen; Hydrogen peroxide; H2O; Hydrogen sulfide; H+; Bicarbonate; Hexanesulfonate; L-Histidine; Hydroquinone; Hypoxanthine; Isobutanol; Isocitrate; Indole 3 acetaldehyde; L-Isoleucine; Indole 3 acetate; Indole; Myo-Inositol; Iron bound extracellular staphyloferrin A; Iron bound extracellular staphyloferrin B; Potassium; L-Lactate; Lactose.

Boundary reactions, extracellular space, both ways: L-Leucine; Lipoate; Laminaribiose; L-Lysine; Lysine-glutamine-glycine tripeptide; Alpha Methyl D glucoside; L-Malate; Maltose; Maltoheptaose; Maltohexaose; Maltotriose; Maltotetraose; D-Mannose; 2(alpha-D-Mannosyl)-D-glycerate; Beta Methylglucoside; Melibiose; Methanol; Met L ala L C8H16N2O3S; D-Methionine; L-Methionine; L methionine R oxide; L Methionine S oxide; L-methionine-R-sulfoxide; L-Methionine Sulfoxide; Magnesium; Manganese; D-Mannitol; Molybdate; Methanesulfonate; Nitrous oxide; Ammonium; Nitrite; Nitrate; Nitric oxide; O2; Octadecenoate (n-C18:1); D-Ornithine; Ornithine; Phenylacetaldehyde; Phenylethyl alcohol; Phenethylamine; L-Phenylalanine; Protoheme; Phosphate; Propanoyl phosphate; Diphosphate; 1-Propanol; L-Proline; Proline-histidine-glutamine tripeptide; O-Phospho-L-serine; Putrescine; Pyoverdine P putida specific; Alpha-D-Ribose 5-phosphate; Raffinose; D-Ribose; Riboflavin C17H20N4O6; L-Rhamnose; Sulfur; Salmochelin-S4; Salmochelin-S4-Fe-III; Salicin; D-Sorbitol; D-Serine; L-Serine; Serine-glutamine-glycine tripeptide; Sulfite; Sulfate; Spermidine; Staphyloferrin A; Staphyloferrin B; Succinate; Sucrose; Taurine; Tagatose; Thiamin; L-Threonine; L-Threonine O-3-phosphate; Thymine; Toluene; Trehalose; L-Tryptophan; Thiosulfate; L-Tyrosine; Undecaprenyl diphosphate; Undecaprenyl phosphate; UDPglucose; Uracil; Urate; Urea; Uridine; L-Valine; Xanthine; Xylotriose; D-Xylose; Xylan (4 backbone units, 1 glcur side chain); Xylobiose; Zinc.